Pyruvate metabolism in Acinetobacter baumannii strain 470.1295
Subsystem of iCN718 strain model 470.1295, a genome-scale metabolic model of Acinetobacter baumannii strain 470.1295. It holds 19 reactions and 28 genes.

- L-Malate + NAD+ => CO2 + NADH + Pyruvate in the cytosol. Malic enzyme (NAD) (EC 1.1.1.38, 1.1.1.39), encoded by ABAYE3731 or ABAYE1138.
- ATP C10H12N5O13P3 + H2O + Pyruvate => AMP C10H12N5O7P + 2 H+ + Phosphoenolpyruvate + Phosphate in the cytosol. Phosphoenolpyruvate synthase (EC 2.7.9.2), encoded by ABAYE1391.
- CO2 + H2O + Phosphoenolpyruvate => H+ + Oxaloacetate + Phosphate in the cytosol. Phosphoenolpyruvate carboxylase (EC 4.1.1.31), encoded by ABAYE0028.
- GTP C10H12N5O14P3 + Oxaloacetate <=> CO2 + GDP C10H12N5O11P2 + Phosphoenolpyruvate in the cytosol. Phosphoenolpyruvate carboxykinase (GTP) (EC 4.1.1.32), encoded by ABAYE0818.
- ITP C10H11N4O14P3 + Oxaloacetate <=> CO2 + IDP C10H11N4O11P2 + Phosphoenolpyruvate in the cytosol. ITPOXAL, no gene assigned.
- D-Lactate + NAD+ <=> H+ + NADH + Pyruvate in the cytosol. D-lactate dehydrogenase (EC 1.1.1.28), encoded by ABAYE3796.
- L-Lactate + NAD+ <=> H+ + NADH + Pyruvate in the cytosol. L-lactate dehydrogenase (EC 1.1.1.27), encoded by lldD.
- CO2 + Pyruvate <=> Enol-oxaloacetate in the cytosol. L24DC, encoded by ABAYE1027.
- L-Malate + NADP+ => CO2 + NADPH + Pyruvate in the cytosol. Malic enzyme (NADP) (EC 1.1.1.40), encoded by ABAYE3731 or ABAYE1138.
- FAD + L-Malate => FADH2 + Oxaloacetate in the cytosol. (S)-Malate:(acceptor) oxidoreductase (EC 1.1.5.4), encoded by ABAYE2869.
- Acetaldehyde + H2O + NADP+ <=> Acetate + 2 H+ + NADPH in the cytosol. Aldehyde dehydrogenase (acetaldehyde, NADP) (EC 1.2.1.-, 1.2.1.4, 1.2.1.5), encoded by ABAYE1028 or ABAYE1460 or ABAYE2333 or ABAYE2837.
- Acetate + ATP C10H12N5O13P3 <=> Acetyl phosphate + ADP C10H12N5O10P2 in the cytosol. Acetate kinase (EC 2.7.2.1, 2.7.2.15), encoded by ABAYE3282.
- Acetyl-CoA + Phosphate <=> Acetyl phosphate + CoA in the cytosol. Phosphotransacetylase (EC 2.3.1.8), encoded by ABAYE1138 or ABAYE3283.
- Acetate + ATP C10H12N5O13P3 <=> Acetyl-adenylate + Diphosphate in the cytosol. AADb, encoded by ABAYE0179 or ABAYE1413 or ABAYE3766.
- Acetyl-adenylate + CoA <=> Acetyl-CoA + AMP C10H12N5O7P in the cytosol. AADa, encoded by ABAYE0179 or ABAYE1413 or ABAYE3766.
- 2 Acetyl-CoA => Acetoacetyl-CoA + CoA in the cytosol. Acetyl-CoA C-acetyltransferase (EC 2.3.1.9), encoded by ABAYE0629 or ABAYE0638 or ABAYE1916 or ABAYE2307.
- Hydroxy ethyl Thiamin diphosphate + Lipoamide C8H15NOS2 <=> S-Acetyldihydrolipoamide + Thiamine diphosphate in the cytosol. 2-alpha-Hydroxyethylthiamine diphosphate lipoamide, encoded by ABAYE0157 or (ABAYE1947 or ABAYE1948).
- Reduced glutathione + Methylglyoxal <=> (R)-S-Lactoylglutathione in the cytosol. Lactoylglutathione lyase (EC 4.4.1.5), encoded by ABAYE1052.
- H2O + (R)-S-Lactoylglutathione => Reduced glutathione + H+ + D-Lactate in the cytosol. Hydroxyacylglutathione hydrolase (EC 3.1.2.6), encoded by ABAYE1362 or ABAYE1940.